Alanine, aspartate and glutamate metabolism in an organism or community that the file does not name
Subsystem of bin2_IDBA_re-assembly_contigs.fa_assembly.RAST.mdl (vicru93/Community-scale-metabolic-modelling-in-AD), a genome-scale metabolic model of an organism or community that the file does not name. It holds 13 reactions and 38 genes.
The model file names no subsystems; reactions are grouped by the subsystem or pathway that their identifiers have in BiGG, VMH, KEGG or MetaCyc, so a group may be only a fragment of its pathway.

1. Carbon-dioxide:ammonia ligase (ADP-forming,carbamate-phosphorylating) (rxn00113_c0), EC 6.3.4.16
   H2O + 2 ATP + CO2 + NH3 -> 2 ADP + Phosphate + 3 H+ + Carbamoylphosphate  (cytosol)
   Genes: bin2_IDBA_re-assembly_contigs.fa_assembly.RAST.CDS.202 and bin2_IDBA_re-assembly_contigs.fa_assembly.RAST.CDS.202_mRNA

2. L-Citrulline:L-aspartate ligase (AMP-forming) (rxn01434_c0), EC 6.3.4.5
   ATP + L-Aspartate + Citrulline -> PPi + AMP + 2 H+ + L-Argininosuccinate  (cytosol)
   Genes: bin2_IDBA_re-assembly_contigs.fa_assembly.RAST.CDS.1986 and bin2_IDBA_re-assembly_contigs.fa_assembly.RAST.CDS.1986_mRNA

3. 2-(Nomega-L-arginino)succinate arginine-lyase (fumarate-forming) (rxn00802_c0), EC 4.3.2.1
   L-Argininosuccinate <-> L-Arginine + Fumarate  (cytosol)
   Genes: bin2_IDBA_re-assembly_contigs.fa_assembly.RAST.CDS.1987_mRNA and bin2_IDBA_re-assembly_contigs.fa_assembly.RAST.CDS.1987

4. L-Alanine:NAD+ oxidoreductase (deaminating) (rxn00278_c0), EC 1.4.1.1
   NADH + NH3 + Pyruvate + H+ -> H2O + NAD + L-Alanine  (cytosol)

5. L-aspartate:L-glutamine amido-ligase (AMP-forming) (rxn00416_c0), EC 6.3.5.4
   H2O + ATP + L-Aspartate + L-Glutamine -> PPi + AMP + L-Glutamate + 2 H+ + L-Asparagine  (cytosol)
   Genes: bin2_IDBA_re-assembly_contigs.fa_assembly.RAST.CDS.1848_mRNA and bin2_IDBA_re-assembly_contigs.fa_assembly.RAST.CDS.1848

6. L-glutamine:D-fructose-6-phosphate isomerase (deaminating) (rxn00555_c0), EC 2.6.1.16
   L-Glutamine + D-fructose-6-phosphate <-> L-Glutamate + D-Glucosamine phosphate  (cytosol)
   Genes: bin2_IDBA_re-assembly_contigs.fa_assembly.RAST.CDS.2649 and bin2_IDBA_re-assembly_contigs.fa_assembly.RAST.CDS.2649_mRNA

7. L-Glutamate:NAD+ oxidoreductase (deaminating) (rxn00182_c0), EC 1.4.1.2, 1.4.1.4, 1.4.1.3
   H2O + NAD + L-Glutamate <-> NADH + NH3 + 2-Oxoglutarate + H+  (cytosol)
   Genes: bin2_IDBA_re-assembly_contigs.fa_assembly.RAST.CDS.999

8. L-Glutamate:NADP+ oxidoreductase (deaminating) (rxn00184_c0), EC 1.4.1.4, 1.4.1.3
   H2O + NADP + L-Glutamate <-> NADPH + NH3 + 2-Oxoglutarate + H+  (cytosol)
   Genes: (bin2_IDBA_re-assembly_contigs.fa_assembly.RAST.CDS.825 and bin2_IDBA_re-assembly_contigs.fa_assembly.RAST.CDS.999 and bin2_IDBA_re-assembly_contigs.fa_assembly.RAST.CDS.825_mRNA) or (bin2_IDBA_re-assembly_contigs.fa_assembly.RAST.CDS.1489_mRNA and bin2_IDBA_re-assembly_contigs.fa_assembly.RAST.CDS.1489) or (bin2_IDBA_re-assembly_contigs.fa_assembly.RAST.CDS.2158 and bin2_IDBA_re-assembly_contigs.fa_assembly.RAST.CDS.198 and bin2_IDBA_re-assembly_contigs.fa_assembly.RAST.CDS.2158_mRNA and bin2_IDBA_re-assembly_contigs.fa_assembly.RAST.CDS.198_mRNA)

9. L-Aspartate:2-oxoglutarate aminotransferase (rxn00260_c0), EC 2.6.1.1
   2-Oxoglutarate + L-Aspartate <-> L-Glutamate + Oxaloacetate  (cytosol)
   Genes: (bin2_IDBA_re-assembly_contigs.fa_assembly.RAST.CDS.2969 and bin2_IDBA_re-assembly_contigs.fa_assembly.RAST.CDS.1894 and bin2_IDBA_re-assembly_contigs.fa_assembly.RAST.CDS.3244 and bin2_IDBA_re-assembly_contigs.fa_assembly.RAST.CDS.2518 and bin2_IDBA_re-assembly_contigs.fa_assembly.RAST.CDS.2969_mRNA and bin2_IDBA_re-assembly_contigs.fa_assembly.RAST.CDS.2863) or bin2_IDBA_re-assembly_contigs.fa_assembly.RAST.CDS.2518 or (bin2_IDBA_re-assembly_contigs.fa_assembly.RAST.CDS.122_mRNA and bin2_IDBA_re-assembly_contigs.fa_assembly.RAST.CDS.123_mRNA and bin2_IDBA_re-assembly_contigs.fa_assembly.RAST.CDS.123 and bin2_IDBA_re-assembly_contigs.fa_assembly.RAST.CDS.122)

10. L-Glutamate:ammonia ligase (ADP-forming) (rxn00187_c0), EC 6.3.1.2
   ATP + NH3 + L-Glutamate -> ADP + Phosphate + L-Glutamine + H+  (cytosol)
   Genes: (bin2_IDBA_re-assembly_contigs.fa_assembly.RAST.CDS.196 and bin2_IDBA_re-assembly_contigs.fa_assembly.RAST.CDS.196_mRNA) or (bin2_IDBA_re-assembly_contigs.fa_assembly.RAST.CDS.3255_mRNA and bin2_IDBA_re-assembly_contigs.fa_assembly.RAST.CDS.3255)

11. L-Glutamine amidohydrolase (rxn00189_c0), EC 6.3.5.5, 3.5.1.38, 3.5.1.2, 6.3.5.4
   H2O + L-Glutamine -> NH3 + L-Glutamate  (cytosol)
   Genes: bin2_IDBA_re-assembly_contigs.fa_assembly.RAST.CDS.2917_mRNA and bin2_IDBA_re-assembly_contigs.fa_assembly.RAST.CDS.2917 and bin2_IDBA_re-assembly_contigs.fa_assembly.RAST.CDS.60 and bin2_IDBA_re-assembly_contigs.fa_assembly.RAST.CDS.60_mRNA and bin2_IDBA_re-assembly_contigs.fa_assembly.RAST.CDS.2839

12. L-Glutamate:NADP+ oxidoreductase (transaminating) (rxn00085_c0), EC 1.4.1.13
   NADP + 2 L-Glutamate <-> NADPH + 2-Oxoglutarate + L-Glutamine + H+  (cytosol)
   Genes: bin2_IDBA_re-assembly_contigs.fa_assembly.RAST.CDS.1489_mRNA and bin2_IDBA_re-assembly_contigs.fa_assembly.RAST.CDS.1489 and bin2_IDBA_re-assembly_contigs.fa_assembly.RAST.CDS.2158 and bin2_IDBA_re-assembly_contigs.fa_assembly.RAST.CDS.198 and bin2_IDBA_re-assembly_contigs.fa_assembly.RAST.CDS.198_mRNA and bin2_IDBA_re-assembly_contigs.fa_assembly.RAST.CDS.2158_mRNA

13. (S)-1-pyrroline-5-carboxylate:NAD+ oxidoreductase (rxn00503_c0), EC 1.5.1.12
   NADH + L-Glutamate + H+ -> 2 H2O + NAD + 1-Pyrroline-5-carboxylate  (cytosol)

Genes: bin2_IDBA_re-assembly_contigs.fa_assembly.RAST.CDS.1848_mRNA, bin2_IDBA_re-assembly_contigs.fa_assembly.RAST.CDS.1848, bin2_IDBA_re-assembly_contigs.fa_assembly.RAST.CDS.1987_mRNA, bin2_IDBA_re-assembly_contigs.fa_assembly.RAST.CDS.1987, bin2_IDBA_re-assembly_contigs.fa_assembly.RAST.CDS.2649, bin2_IDBA_re-assembly_contigs.fa_assembly.RAST.CDS.2649_mRNA, bin2_IDBA_re-assembly_contigs.fa_assembly.RAST.CDS.999, bin2_IDBA_re-assembly_contigs.fa_assembly.RAST.CDS.196, bin2_IDBA_re-assembly_contigs.fa_assembly.RAST.CDS.196_mRNA, bin2_IDBA_re-assembly_contigs.fa_assembly.RAST.CDS.3255_mRNA, bin2_IDBA_re-assembly_contigs.fa_assembly.RAST.CDS.3255, bin2_IDBA_re-assembly_contigs.fa_assembly.RAST.CDS.202, bin2_IDBA_re-assembly_contigs.fa_assembly.RAST.CDS.202_mRNA, bin2_IDBA_re-assembly_contigs.fa_assembly.RAST.CDS.2917_mRNA, bin2_IDBA_re-assembly_contigs.fa_assembly.RAST.CDS.2917, bin2_IDBA_re-assembly_contigs.fa_assembly.RAST.CDS.60, bin2_IDBA_re-assembly_contigs.fa_assembly.RAST.CDS.60_mRNA, bin2_IDBA_re-assembly_contigs.fa_assembly.RAST.CDS.2839, bin2_IDBA_re-assembly_contigs.fa_assembly.RAST.CDS.825, bin2_IDBA_re-assembly_contigs.fa_assembly.RAST.CDS.825_mRNA, bin2_IDBA_re-assembly_contigs.fa_assembly.RAST.CDS.1489_mRNA, bin2_IDBA_re-assembly_contigs.fa_assembly.RAST.CDS.1489, bin2_IDBA_re-assembly_contigs.fa_assembly.RAST.CDS.2158, bin2_IDBA_re-assembly_contigs.fa_assembly.RAST.CDS.198, bin2_IDBA_re-assembly_contigs.fa_assembly.RAST.CDS.2158_mRNA, bin2_IDBA_re-assembly_contigs.fa_assembly.RAST.CDS.198_mRNA, bin2_IDBA_re-assembly_contigs.fa_assembly.RAST.CDS.2969, bin2_IDBA_re-assembly_contigs.fa_assembly.RAST.CDS.1894, bin2_IDBA_re-assembly_contigs.fa_assembly.RAST.CDS.3244, bin2_IDBA_re-assembly_contigs.fa_assembly.RAST.CDS.2518, bin2_IDBA_re-assembly_contigs.fa_assembly.RAST.CDS.2969_mRNA, bin2_IDBA_re-assembly_contigs.fa_assembly.RAST.CDS.2863, bin2_IDBA_re-assembly_contigs.fa_assembly.RAST.CDS.122_mRNA, bin2_IDBA_re-assembly_contigs.fa_assembly.RAST.CDS.123_mRNA, bin2_IDBA_re-assembly_contigs.fa_assembly.RAST.CDS.123, bin2_IDBA_re-assembly_contigs.fa_assembly.RAST.CDS.122, bin2_IDBA_re-assembly_contigs.fa_assembly.RAST.CDS.1986, bin2_IDBA_re-assembly_contigs.fa_assembly.RAST.CDS.1986_mRNA